A KEGG organism pathway
Organism: Methylomonas sp. LL1 (Prokaryotes > Bacteria > other Gammaproteobacteria > Methylomonas)
Projected from a reference pathway through KEGG orthologs, so not all of it need apply to this organism.

Reaction sequence 1
1) Nitrate <=> Nitrite. Nitrite + Acceptor + H2O <=> Nitrate + Reduced acceptor (R00798, EC 1.7.99.-). Catalysed by assimilatory nitrate reductase catalytic subunit: IVG45_11045.
2) Nitrite => Ammonia. Ammonia + 3 NAD+ + 2 H2O <=> Nitrite + 3 NADH + 3 H+ (R00787, EC 1.7.1.15, 1.7.1.4). Catalysed by nitrite reductase (NADH) large subunit: nirB (IVG45_21015); nitrite reductase (NADH) small subunit: nirD (IVG45_21020); nitrite reductase [NAD(P)H] large subunit: IVG45_11050. Alternatively: Ammonia + 3 NADP+ + 2 H2O <=> Nitrite + 3 NADPH + 3 H+ (R00789, EC 1.7.1.4). Catalysed by nitrite reductase [NAD(P)H] large subunit: IVG45_11050.

Further reactions
  Nitrogen => Ammonia. 16 ATP + Nitrogen + 8 Reduced ferredoxin + 8 H+ + 16 H2O <=> 16 Orthophosphate + 16 ADP + 8 Oxidized ferredoxin + 2 Ammonia + Hydrogen (R05185, EC 1.18.6.1). Catalysed by nitrogenase molybdenum-iron protein alpha chain: nifD (IVG45_08390); nitrogenase iron protein NifH: nifH (IVG45_08395); nitrogenase molybdenum-iron protein beta chain: nifK (IVG45_08385).
  Ammonia => Hydroxylamine. Ammonia + Oxygen + Ubiquinol <=> Hydroxylamine + H2O + Ubiquinone (R00148, EC 1.14.99.39). Catalysed by methane/ammonia monooxygenase subunit B: IVG45_01185, IVG45_17420; methane/ammonia monooxygenase subunit C: IVG45_01180.
  Nitric oxide => Nitrous oxide. 2 Nitric oxide + 2 Ferrocytochrome c + 2 H+ <=> Nitrous oxide + 2 Ferricytochrome c + H2O (R00294, EC 1.7.2.5). Catalysed by nitric oxide reductase subunit C: IVG45_11670; nitric oxide reductase subunit B: IVG45_03735, IVG45_11665.

Other genes on the map
  IVG45_21010: MFS transporter [K02575]
  IVG45_11070: ABC transporter substrate-binding protein [K15576]
  IVG45_11065: ABC transporter permease [K15577]
  IVG45_11060: ATP-binding cassette domain-containing protein [K15578; EC 7.3.2.4]

The pathway described above: Nitrogen metabolism - Methylomonas sp. LL1
KEGG pathway mell00910
Class: Metabolism > Energy metabolism

Modules complete in this genome
  Nitrogen fixation, nitrogen => ammonia (M00175)
